Ribosome - Aggregatibacter aphrophilus NJ8700
KEGG pathway aap03010
Organism: Aggregatibacter aphrophilus NJ8700 (Prokaryotes > Bacteria > other Gammaproteobacteria > Aggregatibacter)
Projected from a reference pathway through KEGG orthologs, so not all of it need apply to this organism.
Class: Genetic Information Processing > Translation

[Genes]
* NT05HA_0350: ribosomal protein S1 [K02945]
* NT05HA_1654: ribosomal protein S2 [K02967]
* NT05HA_2170: ribosomal protein S3 [K02982]
* NT05HA_2187: ribosomal protein S4 [K02986]
* NT05HA_2182: ribosomal protein S5 [K02988]
* NT05HA_1582: ribosomal protein S6 [K02990]
* NT05HA_1588: ribosomal protein S7 [K02992]
* NT05HA_2179: ribosomal protein S8 [K02994]
* NT05HA_0863: ribosomal protein S9 [K02996]
* NT05HA_2163: ribosomal protein S10 [K02946]
* NT05HA_2186: ribosomal protein S11 [K02948]
* NT05HA_1587: ribosomal protein S12 [K02950]
* NT05HA_2185: ribosomal protein S13p/S18e [K02952]
* NT05HA_2178: 30S ribosomal protein S14 [K02954]
* NT05HA_2369: ribosomal protein S15 [K02956]
* NT05HA_2284: ribosomal protein S16 [K02959]
* NT05HA_2173: ribosomal protein S17 [K02961]
* NT05HA_1584: ribosomal protein S18 [K02963]
* NT05HA_2168: 30S ribosomal protein S19 [K02965]
* NT05HA_2343: ribosomal protein S20 [K02968]
* NT05HA_2326: ribosomal protein S21 [K02970]
* NT05HA_1816: ribosomal protein L1 [K02863]
* NT05HA_2167: ribosomal protein L2 [K02886]
* NT05HA_2164: ribosomal protein L3 [K02906]
* NT05HA_2165: ribosomal protein L4/L1 family [K02926]
* NT05HA_2177: 50S ribosomal protein L5 [K02931]
* NT05HA_2180: 50S ribosomal protein L6 [K02933]
* NT05HA_1814: ribosomal protein L7/L12 [K02935]
* NT05HA_1585: ribosomal protein L9 [K02939]
* NT05HA_1815: 50S ribosomal protein L10 [K02864]
* NT05HA_1817: ribosomal protein L11 [K02867]
* NT05HA_0864: ribosomal protein L13 [K02871]
* NT05HA_2175: ribosomal protein L14 [K02874]
* NT05HA_2183: ribosomal protein L15 [K02876]
* NT05HA_2171: ribosomal protein L16 [K02878]
* NT05HA_2189: ribosomal protein L17 [K02879]
* NT05HA_2181: ribosomal protein L18 [K02881]
* NT05HA_2287: ribosomal protein L19 [K02884]
* NT05HA_0724: ribosomal protein L20 [K02887]
* NT05HA_1376: ribosomal protein L21 [K02888]
* NT05HA_2169: ribosomal protein L22 [K02890]
* NT05HA_2166: ribosomal protein L23 [K02892]
* NT05HA_2176: ribosomal protein L24 [K02895]
* NT05HA_0757: ribosomal L25p family [K02897]
* NT05HA_1377: ribosomal protein L27 [K02899]
* NT05HA_2247: ribosomal protein L28 [K02902]
* NT05HA_2172: ribosomal protein L29 [K02904]
* NT05HA_2253: ribosomal protein L31 [K02909]
* NT05HA_1390: ribosomal protein L31 [K02909]
* NT05HA_1508: ribosomal protein L32 [K02911]
* NT05HA_2248: ribosomal protein L33 [K02913]
* NT05HA_0055: ribosomal protein L34 [K02914]
* NT05HA_0723: ribosomal protein L35 [K02916]
* NT05HA_1389: ribosomal protein L36 [K02919]
* NT05HA_2391: 16S ribosomal RNA [K01977]
* NT05HA_2393: 16S ribosomal RNA [K01977]
* NT05HA_2392: 16S ribosomal RNA [K01977]
* NT05HA_2394: 16S ribosomal RNA [K01977]
* NT05HA_2396: 16S ribosomal RNA [K01977]
* NT05HA_2395: 16S ribosomal RNA [K01977]
* NT05HA_2385: 23S ribosomal RNA [K01980]
* NT05HA_2387: 23S ribosomal RNA [K01980]
* NT05HA_2386: 23S ribosomal RNA [K01980]
* NT05HA_2388: 23S ribosomal RNA [K01980]
* NT05HA_2390: 23S ribosomal RNA [K01980]
* NT05HA_2389: 23S ribosomal RNA [K01980]
* NT05HA_2378: 5S ribosomal RNA [K01985]
* NT05HA_2381: 5S ribosomal RNA [K01985]
* NT05HA_2380: 5S ribosomal RNA [K01985]
* NT05HA_2382: 5S ribosomal RNA [K01985]
* NT05HA_2383: 5S ribosomal RNA [K01985]
* NT05HA_2384: 5S ribosomal RNA [K01985]
* NT05HA_2379: 5S ribosomal RNA [K01985]
